One subsystem of blankName (saracardoso/Metabolic_Models), a genome-scale metabolic model of Homo sapiens: 38 reactions and 31 genes.

- H2O + 2 NAD+ + UDP-glucose → 3 H+ + 2 NADH + UDP-glucuronate in the cytosol. MAR04122 (EC 1.1.1.22), encoded by UGDH. PMID 9737970, 9850599.
- H2O + trehalose → 2 glucose in the extracellular. MAR04837 (EC 3.2.1.28), encoded by TREH or PGGHG. PMID 5125320, 8222277, 8773341, 9427547. Closed in the default model.
- UDP-glucose → H+ + UDP + glycogen in the cytosol. MAR09727 (EC 2.4.1.11), encoded by GYS1 or GYS2 or PPP1R3C or PPP1R3B. Closed in the default model.
- H2O + maltodecaose → fructose + maltononaose in the cytosol. MAR08568 (EC 3.2.1.1), encoded by LYZL1 or AMY1B or AMY1C or AMY1A or AMY2B or AMY2A. Closed in the default model.
- 2 H2O + maltononaose → 2 fructose + maltoheptaose in the cytosol. MAR08570 (EC 3.2.1.1), encoded by LYZL1 or AMY1B or AMY1C or AMY1A or AMY2B or AMY2A. Closed in the default model.
- H2O + maltoheptaose → fructose + maltohexaose in the cytosol. MAR08572 (EC 3.2.1.1), encoded by LYZL1 or AMY1B or AMY1C or AMY1A or AMY2B or AMY2A. Closed in the default model.
- H2O + maltohexaose → fructose + maltopentaose in the cytosol. MAR08574 (EC 3.2.1.1), encoded by LYZL1 or AMY1B or AMY1C or AMY1A or AMY2B or AMY2A. Closed in the default model.
- H2O + maltopentaose → fructose + maltotetraose in the cytosol. MAR08576 (EC 3.2.1.1), encoded by LYZL1 or AMY1B or AMY1C or AMY1A or AMY2B or AMY2A. Closed in the default model.
- H2O + maltotetraose → fructose + maltotriose in the cytosol. MAR08578 (EC 3.2.1.1), encoded by LYZL1 or AMY1B or AMY1C or AMY1A or AMY2B or AMY2A.
- H2O + maltotriose → glucose + maltose in the cytosol. MAR08591 (EC 3.2.1.20), encoded by GANC or MGAM. Closed in the default model.
- H2O + maltose → 2 fructose in the cytosol. MAR08582 (EC 3.2.1.1), encoded by LYZL1 or AMY1B or AMY1C or AMY1A or AMY2B or AMY2A. Closed in the default model.
- H2O + maltose → 2 glucose in the cytosol. MAR08587 (EC 3.2.1.20), encoded by GANC or MGAM. Closed in the default model.
- H2O + maltotriose → fructose + maltose in the cytosol. MAR08580 (EC 3.2.1.1), encoded by LYZL1 or AMY1B or AMY1C or AMY1A or AMY2B or AMY2A.
- H2O + maltodecaose → glucose + maltononaose in the extracellular. MAR08569 (EC 3.2.1.1), encoded by LYZL1 or AMY1B or AMY1C or AMY1A or AMY2B or AMY2A. Closed in the default model.
- 2 H2O + maltononaose → 2 glucose + maltoheptaose in the extracellular. MAR08571 (EC 3.2.1.1), encoded by LYZL1 or AMY1B or AMY1C or AMY1A or AMY2B or AMY2A. Closed in the default model.
- H2O + maltoheptaose → glucose + maltohexaose in the extracellular. MAR08573 (EC 3.2.1.1), encoded by LYZL1 or AMY1B or AMY1C or AMY1A or AMY2B or AMY2A. Closed in the default model.
- H2O + maltohexaose → glucose + maltopentaose in the extracellular. MAR08575 (EC 3.2.1.1), encoded by LYZL1 or AMY1B or AMY1C or AMY1A or AMY2B or AMY2A. Closed in the default model.
- H2O + maltopentaose → glucose + maltotetraose in the extracellular. MAR08577 (EC 3.2.1.1), encoded by LYZL1 or AMY1B or AMY1C or AMY1A or AMY2B or AMY2A. Closed in the default model.
- H2O + maltotetraose → glucose + maltotriose in the extracellular. MAR08579 (EC 3.2.1.1), encoded by LYZL1 or AMY1B or AMY1C or AMY1A or AMY2B or AMY2A. Closed in the default model.
- H2O + maltotriose → glucose + maltose in the extracellular. MAR08581 (EC 3.2.1.1), encoded by LYZL1 or AMY1B or AMY1C or AMY1A or AMY2B or AMY2A. Closed in the default model.
- H2O + maltose → 2 glucose in the extracellular. MAR03989 (EC 3.2.1.20), encoded by CAPN3 or GAA or GANC or MGAM. PMID 1885588, 2141837, 3128290, 6362728, 7358666. Closed in the default model.
- H2O + maltotriose → glucose + maltose in the lysosome. MAR08592 (EC 3.2.1.20), encoded by GAA. Closed in the default model.
- H2O + maltose → 2 glucose in the lysosome. MAR08589 (EC 3.2.1.20), encoded by GAA. Closed in the default model.
- 8 H2O + starch structure 1 → 8 glucose + starch structure 2 in the extracellular. MAR08583 (EC 3.2.1.3), encoded by MGAM. Closed in the default model.
- H2O + starch structure 2 → glucose + maltose in the extracellular. MAR08584 (EC 3.2.1.10), encoded by SI. Closed in the default model.
- 8 H2O + glycogenin G4G7 → 8 glucose + Glycogen, Structure 4 (Glycogenin-1,6-{2[1,4-Glc], [1,4-Glc]}) in the extracellular. Alpha-Amylase, Extracellular (Glygn2 -> Glygn4) (EC 3.2.1.1), encoded by (SLC7A9 and SLC3A1) or SLC3A2 or AMY1B or AMY1C or AMY1A or AMY2B or AMY2A. Closed in the default model.
- H2O + Glycogen, Structure 4 (Glycogenin-1,6-{2[1,4-Glc], [1,4-Glc]}) → glucose + Glycogen, Structure 5 (Glycogenin-2[1,4-Glc]) in the extracellular. Oligo-1, 6-Glucosidase (Glygn4 -> Glygn5), Extracellular (EC 3.2.1.10), encoded by SI. Closed in the default model.
- H2O + trehalose → 2 glucose in the cytosol. Alpha, Alpha-Trehalase (EC 3.2.1.28), encoded by TREH or PGGHG. Closed in the default model.
- H2O + UDP-glucose → 2 H+ + UMP + glucose-1-phosphate in the extracellular. UDPglucose Pyrophosphohydrolase (EC 3.6.1.45), encoded by ENPP3 or ENPP1. PMID 11579996, 11946484, 12429023, 12846830, 1315502, 2822037, 2848456, 3001038, 4403504, 7532398, 7860751, 8001561.
- glycogenin + 8 UDP-glucose → glycogenin G8 + 8 H+ + 8 UDP in the cytosol. MAR05395 (EC 2.4.1.186), encoded by GYG2 or GYG1. PMID 12133002, 4475632, 5810070.
- glycogenin G8 + 3 UDP-glucose → glycogenin G11 + 3 H+ + 3 UDP in the cytosol. MAR05396 (EC 2.4.1.11), encoded by GYG2 or GYS1 or GYS2 or GYG1. PMID 12133002, 4475632, 5810070.
- glycogenin G11 → glycogenin G4G7 in the cytosol. MAR05397 (EC 2.4.1.18), encoded by GBE1. PMID 12133002, 4475632, 5810070.
- glycogenin G4G7 + 3 Pi → 3 glucose-1-phosphate + glycogenin G4G4 in the cytosol. MAR05398 (EC 2.4.1.1), encoded by PYGM or PYGL or PYGB. PMID 12133002, 4475632, 5810070.
- 1,3-bisphospho-D-glycerate + glucose-1-phosphate → 3-phospho-D-glycerate + glucose-1,6-bisphosphate in the cytosol. MAR08585 (EC 2.7.1.106), encoded by PGM2L1.
- glycogenin G4G4 → glycogenin G7G1 in the cytosol. MAR05399 (EC 2.4.1.25), encoded by AGL. PMID 12133002, 4475632, 5810070.
- glycogenin G7G1 + H2O → glucose + glycogenin G7 in the cytosol. MAR05400 (EC 3.2.1.33), encoded by AGL. PMID 12133002, 4475632, 5810070.
- glycogenin G7 + 7 Pi → 7 glucose-1-phosphate + glycogenin in the cytosol. MAR05401 (EC 2.4.1.1), encoded by PYGM or PYGL or PYGB. PMID 12133002, 4475632, 5810070.
- glycogenin G4G4 + H2O → glucose + glycogenin G7 in the cytosol. Glycogen Debranching Enzyme (EC 3.2.1.33), encoded by AGL. PMID 1374391.

Subsystem: Starch and sucrose metabolism